stearate biosynthesis II (bacteria and plants) in an organism or community that the file does not name
Subsystem of C_beijerinckii_13821 (DriesClose/Validation-PaRMMoSaHN), a genome-scale metabolic model of an organism or community that the file does not name. It holds 95 reactions and 13 genes.

- ATP + CoA + Butyrate → PPi + H+ + AMP + Butyryl-CoA in the cytosol. Butanoate:CoA ligase (AMP-forming) (EC 6.2.1.3), encoded by EGBHEG_01720. KEGG R01176; MetaNetX MNXR106852.
- ATP + CoA + Palmitate → PPi + H+ + AMP + Palmitoyl-CoA in the cytosol. Palmitate:CoA ligase (AMP-forming) (EC 6.2.1.3), encoded by EGBHEG_01720. KEGG R01280; MetaNetX MNXR99153.
- ATP + CoA + fa1 → PPi + AMP + fa1coa in the cytosol. FACOAL140(ISO) (EC 6.2.1.3), encoded by EGBHEG_01720.
- ATP + CoA + fa4 → PPi + AMP + fa4coa in the cytosol. FACOAL150(anteiso) (EC 6.2.1.3), encoded by EGBHEG_01720.
- ATP + CoA + fa3 → PPi + AMP + fa3coa in the cytosol. FACOAL150(ISO) (EC 6.2.1.3), encoded by EGBHEG_01720.
- ATP + CoA + fa6 → PPi + AMP + fa6coa in the cytosol. FACOAL160(ISO) (EC 6.2.1.3), encoded by EGBHEG_01720.
- ATP + CoA + fa12 → PPi + AMP + fa12coa in the cytosol. FACOAL170(anteiso) (EC 6.2.1.3), encoded by EGBHEG_01720.
- ATP + CoA + fa11 → PPi + AMP + fa11coa in the cytosol. FACOAL170(ISO) (EC 6.2.1.3), encoded by EGBHEG_01720.
- H+ + NADH + (2E)-Dodecenoyl-[acp] → NAD + Dodecanoyl-ACP in the cytosol. Dodecanoyl-[acyl-carrier protein]:malonyl-CoA C-acyltransferase(decarboxylating, oxoacyl- and enoyl-reducing) (EC 1.3.1.9), encoded by EGBHEG_01665 or EGBHEG_01720. KEGG R04724; MetaNetX MNXR109080.
- H+ + Dodecanoyl-ACP + Malonyl-acyl-carrierprotein- → CO2 + 3-oxotetradecanoyl-acp + ACP in the cytosol. dodecanoyl-[acyl-carrier-protein]:malonyl-[acyl-carrier-protein] C-acyltransferase (decarboxylating) (EC 2.3.1.179, 2.3.1.41), encoded by EGBHEG_01720 or EGBHEG_11405 or EGBHEG_18875 or EGBHEG_18895 or EGBHEG_25505 or EGBHEG_25510 or EGBHEG_25580. KEGG R04726; MetaNetX MNXR109082.
- NADP + HMA ⇌ H+ + NADPH + 3-oxotetradecanoyl-acp in the cytosol. (3R)-3-Hydroxytetradecanoyl-[acyl-carrier-protein]:NADP+ oxidoreductase (EC 2.3.1.86), encoded by EGBHEG_01720 or EGBHEG_12445 or EGBHEG_14800. KEGG R04566; MetaNetX MNXR94944.
- H2O + Dodecanoyl-ACP → H+ + ACP + ddca in the cytosol. Dodecanoyl-[acyl-carrier-protein] hydrolase (EC 3.1.2.21), encoded by EGBHEG_07090 or EGBHEG_20760. KEGG R04014; MetaNetX MNXR108591.
- ATP + CoA + ddca → PPi + H+ + AMP + Lauroyl-CoA in the cytosol. acyl-coenzyme A ligase (EC 6.2.1.3), encoded by EGBHEG_01720. MetaNetX MNXR120051.
- (R)-3-Hydroxybutanoyl-[acyl-carrier protein] → H2O + But-2-enoyl-[acyl-carrier protein] in the cytosol. (3R)-3-Hydroxybutanoyl-[acyl-carrier-protein] hydro-lyase (EC 4.2.1.59, 4.2.1.58, 4.2.1.60, 4.2.1.61), encoded by EGBHEG_18905. KEGG R04428; MetaNetX MNXR94886.
- H+ + NADH + But-2-enoyl-[acyl-carrier protein] → NAD + Butyryl-ACP in the cytosol. Butyryl-[acyl-carrier protein]:malonyl-CoA C-acyltransferase(decarboxylating, oxoacyl- and enoyl-reducing) (EC 1.3.1.9), encoded by EGBHEG_01665 or EGBHEG_01720. KEGG R04429; MetaNetX MNXR108883.
- H+ + Butyryl-ACP + Malonyl-acyl-carrierprotein- → CO2 + 3-Oxohexanoyl-[acp] + ACP in the cytosol. butyryl-[acyl-carrier protein]:malonyl-[acyl-carrier-protein] C-acyltransferase (decarboxylating) (EC 2.3.1.179, 2.3.1.41), encoded by EGBHEG_01720 or EGBHEG_11405 or EGBHEG_18875 or EGBHEG_18895 or EGBHEG_25505 or EGBHEG_25510 or EGBHEG_25580. KEGG R04952; MetaNetX MNXR109245.
- NADP + D-3-Hydroxyhexanoyl-[acp] ⇌ H+ + NADPH + 3-Oxohexanoyl-[acp] in the cytosol. (3R)-3-Hydroxyhexanoyl-[acyl-carrier-protein]:NADP+ oxidoreductase (EC 2.3.1.86), encoded by EGBHEG_01720 or EGBHEG_12445 or EGBHEG_14800. KEGG R04953; MetaNetX MNXR94952.
- (R)-3-Hydroxyacyl-[acyl-carrier protein] ⇌ H2O + But-2-enoyl-[acyl-carrier protein] in the cytosol. 3-hydroxyacyl-[acyl-carrier-protein] dehydratase (n-C4:0) (EC 4.2.1.59, 4.2.1.58, 4.2.1.60, 4.2.1.61), encoded by EGBHEG_18905.
- D-3-Hydroxyhexanoyl-[acp] ⇌ H2O + (2E)-Hexenoyl-[acp] in the cytosol. (3R)-3-Hydroxybutanoyl-[acyl-carrier-protein] hydro-lyase (EC 2.3.1.86), encoded by EGBHEG_01720 or EGBHEG_18905. KEGG R04954; MetaNetX MNXR94887.
- H+ + NADH + (2E)-Hexenoyl-[acp] → NAD + Hexanoyl-ACP in the cytosol. Hexanoyl-[acyl-carrier protein]:malonyl-CoA C-acyltransferase(decarboxylating, oxoacyl- and enoyl-reducing) (EC 1.3.1.9), encoded by EGBHEG_01665 or EGBHEG_01720. KEGG R04955; MetaNetX MNXR109246.
- H+ + Hexanoyl-ACP + Malonyl-acyl-carrierprotein- → CO2 + 3-oxooctanoyl-acp + ACP in the cytosol. hexanoyl-[acyl-carrier protein]:malonyl-[acyl-carrier-protein] C-acyltransferase (decarboxylating) (EC 2.3.1.179, 2.3.1.41), encoded by EGBHEG_01720 or EGBHEG_11405 or EGBHEG_18875 or EGBHEG_18895 or EGBHEG_25505 or EGBHEG_25510 or EGBHEG_25580. KEGG R04957; MetaNetX MNXR109248.
- NADP + (R)-3-Hydroxyoctanoyl-[acyl-carrier protein] ⇌ H+ + NADPH + 3-oxooctanoyl-acp in the cytosol. (3R)-3-Hydroxyoctanoyl-[acyl-carrier-protein]:NADP+ oxidoreductase (EC 2.3.1.86), encoded by EGBHEG_01720 or EGBHEG_12445 or EGBHEG_14800. KEGG R04536; MetaNetX MNXR94953.
- R-3-hydroxypalmitoyl-acyl-carrierprotein- ⇌ H2O + (2E)-Hexadecenoyl-[acp] in the cytosol. (3R)-3-Hydroxypalmitoyl-[acyl-carrier-protein] hydro-lyase (EC 2.3.1.86), encoded by EGBHEG_01720 or EGBHEG_18905. KEGG R04544; MetaNetX MNXR94881.
- H+ + NADH + (2E)-Hexadecenoyl-[acp] → NAD + hexadecanoyl-acp in the cytosol. Hexadecanoyl-[acyl-carrier protein]:malonyl-CoA C-acyltransferase(decarboxylating, oxoacyl- and enoyl-reducing) (EC 1.3.1.9), encoded by EGBHEG_01665 or EGBHEG_01720. KEGG R04969; MetaNetX MNXR109258.
- H+ + NADH + (2E)-Hexadecenoyl-[acp] → NAD + Palmitoyl-ACP in the cytosol. trans hexadecenoyl-[acp] reductase (EC 1.3.1.9), encoded by EGBHEG_01665.
- H+ + Malonyl-acyl-carrierprotein- + Palmitoyl-ACP → CO2 + ACP + 3-Oxooctadecanoyl-[acyl-carrier protein] in the cytosol. 3-oxoacyl-[acyl-carrier-protein] synthase (n-C18:0) (EC 2.3.1.179, 2.3.1.41), encoded by EGBHEG_11405 or EGBHEG_18895 or EGBHEG_25505 or EGBHEG_25510.
- H+ + NADPH + 3-Oxooctadecanoyl-[acyl-carrier protein] ⇌ NADP + R-3-Hydroxyoctadecanoyl-acyl-carrierprotein- in the cytosol. 3-oxoacyl-[acyl-carrier-protein] reductase (n-C18:0) (EC 1.1.1.100), encoded by EGBHEG_12445 or EGBHEG_14800.
- R-3-Hydroxyoctadecanoyl-acyl-carrierprotein- → H2O + trans-octadec-2-enoyl-[acyl-carrier protein] in the cytosol. 3-hydroxyacyl-[acyl-carrier-protein] dehydratase (n-C18:0) (EC 4.2.1.59, 4.2.1.58, 4.2.1.60, 4.2.1.61), encoded by EGBHEG_18905. KEGG R07764; MetaNetX MNXR94883.
- (R)-3-Hydroxyoctanoyl-[acyl-carrier protein] → H2O + (2E)-Octenoyl-[acp] in the cytosol. (3R)-3-Hydroxybutanoyl-[acyl-carrier-protein] hydro-lyase (EC 2.3.1.86), encoded by EGBHEG_01720 or EGBHEG_18905. KEGG R04537; MetaNetX MNXR94888.
- H+ + NADH + (2E)-Octenoyl-[acp] → NAD + Octanoyl-ACP in the cytosol. Octanoyl-[acyl-carrier protein]:malonyl-CoA C-acyltransferase(decarboxylating, oxoacyl- and enoyl-reducing) (EC 1.3.1.9), encoded by EGBHEG_01665 or EGBHEG_01720. KEGG R04958; MetaNetX MNXR109249.
- H+ + Octanoyl-ACP + Malonyl-acyl-carrierprotein- → CO2 + 3-oxodecanoyl-acp + ACP in the cytosol. Octanoyl-[acyl-carrier protein]:malonyl-[acyl-carrier-protein] C-acyltransferase (decarboxylating) (EC 2.3.1.179, 2.3.1.41), encoded by EGBHEG_01720 or EGBHEG_11405 or EGBHEG_18875 or EGBHEG_18895 or EGBHEG_25505 or EGBHEG_25510 or EGBHEG_25580. KEGG R04960; MetaNetX MNXR109251.
- H+ + NADPH + 3-oxodecanoyl-acp → NADP + (R)-3-Hydroxydecanoyl-[acyl-carrier protein] in the cytosol. (3R)-3-Hydroxydecanoyl-[acyl-carrier-protein]:NADP+ oxidoreductase (EC 2.3.1.86), encoded by EGBHEG_01720 or EGBHEG_12445 or EGBHEG_14800. KEGG R04534; MetaNetX MNXR94941.
- (R)-3-Hydroxydecanoyl-[acyl-carrier protein] ⇌ H2O + (2E)-Decenoyl-[acp] in the cytosol. (3R)-3-Hydroxybutanoyl-[acyl-carrier-protein] hydro-lyase (EC 2.3.1.86), encoded by EGBHEG_01720 or EGBHEG_18905. KEGG R04535; MetaNetX MNXR94876.
- H+ + NADH + (2E)-Decenoyl-[acp] → NAD + Decanoyl-ACP in the cytosol. Decanoyl-[acyl-carrier protein]:malonyl-CoA C-acyltransferase(decarboxylating, oxoacyl- and enoyl-reducing) (EC 1.3.1.9), encoded by EGBHEG_01665 or EGBHEG_01720. KEGG R04961; MetaNetX MNXR109252.
- H+ + Decanoyl-ACP + Malonyl-acyl-carrierprotein- → CO2 + 3-oxododecanoyl-acp + ACP in the cytosol. Decanoyl-[acyl-carrier protein]:malonyl-[acyl-carrier-protein] C-acyltransferase (decarboxylating) (EC 2.3.1.179, 2.3.1.41), encoded by EGBHEG_01720 or EGBHEG_11405 or EGBHEG_18875 or EGBHEG_18895 or EGBHEG_25505 or EGBHEG_25510 or EGBHEG_25580. KEGG R04963; MetaNetX MNXR109254.
- NADP + D-3-Hydroxydodecanoyl-[acp] ⇌ H+ + NADPH + 3-oxododecanoyl-acp in the cytosol. (3R)-3-Hydroxydodecanoyl-[acyl-carrier-protein]:NADP+ oxidoreductase (EC 2.3.1.86), encoded by EGBHEG_01720 or EGBHEG_12445 or EGBHEG_14800. KEGG R04964; MetaNetX MNXR94942.
- H2O + Decanoyl-ACP → H+ + ACP + Decanoate in the cytosol. fatty-acyl-ACP hydrolase (EC 3.1.2.14), no gene assigned. KEGG R08158; MetaNetX MNXR111735.
- ATP + CoA + Decanoate → PPi + H+ + AMP + Decanoyl-CoA in the cytosol. fatty-acid--CoA ligase (decanoate), peroxisomal (EC 6.2.1.3), encoded by EGBHEG_01720. MetaNetX MNXR118203.
- H2O + Octanoyl-ACP → H+ + ACP + octanoate in the cytosol. fatty-acyl-ACP hydrolase (EC 3.1.2.14), no gene assigned. KEGG R08157; MetaNetX MNXR111734.
- ATP + CoA + octanoate → PPi + H+ + AMP + Octanoyl-CoA in the cytosol. octanoyl-CoA ligase (EC 6.2.1.3), encoded by EGBHEG_01720. MetaNetX MNXR99205.
- HMA ⇌ H2O + (2E)-Tetradecenoyl-[acp] in the cytosol. (3R)-3-Hydroxypalmitoyl-[acyl-carrier-protein] hydro-lyase (EC 2.3.1.86), encoded by EGBHEG_01720 or EGBHEG_18905. KEGG R04568; MetaNetX MNXR94879.
- H+ + NADH + (2E)-Tetradecenoyl-[acp] → NAD + Myristoyl-ACP in the cytosol. Tetradecanoyl-[acyl-carrier protein]:malonyl-CoA C-acyltransferase(decarboxylating, oxoacyl- and enoyl-reducing) (EC 1.3.1.9), encoded by EGBHEG_01665 or EGBHEG_01720. KEGG R04966; MetaNetX MNXR109255.
- H+ + Myristoyl-ACP + Malonyl-acyl-carrierprotein- → CO2 + 3-oxohexadecanoyl-acp + ACP in the cytosol. Tetradecanoyl-[acyl-carrier protein]:malonyl-[acyl-carrier-protein] C-acyltransferase (decarboxylating) (EC 2.3.1.179, 2.3.1.41), encoded by EGBHEG_01720 or EGBHEG_11405 or EGBHEG_18875 or EGBHEG_18895 or EGBHEG_25505 or EGBHEG_25510 or EGBHEG_25580. KEGG R04968; MetaNetX MNXR109257.
- NADP + R-3-hydroxypalmitoyl-acyl-carrierprotein- ⇌ H+ + NADPH + 3-oxohexadecanoyl-acp in the cytosol. (3R)-3-Hydroxypalmitoyl-[acyl-carrier-protein]:NADP+ oxidoreductase (EC 2.3.1.86), encoded by EGBHEG_01720 or EGBHEG_12445 or EGBHEG_14800. KEGG R04543; MetaNetX MNXR94946.
- H2O + Myristoyl-ACP → H+ + ACP + Myristic acid in the cytosol. fatty-acyl-ACP hydrolase (EC 3.1.2.14), no gene assigned. KEGG R08159; MetaNetX MNXR111736.
- ATP + CoA + Myristic acid → PPi + H+ + AMP + Myristoyl-CoA in the cytosol. acyl-coenzyme A ligase (EC 6.2.1.3), encoded by EGBHEG_01720.
- NADP + (R)-3-Hydroxybutanoyl-[acyl-carrier protein] ⇌ H+ + NADPH + Acetoacetyl-ACP in the cytosol. (3R)-3-Hydroxybutanoyl-[acyl-carrier protein]:NADP+ oxidoreductase (EC 2.3.1.86), encoded by EGBHEG_01720 or EGBHEG_12445 or EGBHEG_14800. KEGG R04533; MetaNetX MNXR94951.
- H+ + Malonyl-acyl-carrierprotein- + Acetyl-ACP → CO2 + Acetoacetyl-ACP + ACP in the cytosol. Acyl-[acyl-carrier-protein]:malonyl-[acyl-carrier-protein] C-acyltransferase (decarboxylating) (EC 2.3.1.179, 2.3.1.41), encoded by EGBHEG_01720 or EGBHEG_11405 or EGBHEG_18875 or EGBHEG_18895 or EGBHEG_25505 or EGBHEG_25510 or EGBHEG_25580. KEGG R04355; MetaNetX MNXR100912.
- H+ + NADH + trans-2,3-Dehydroacyl-[acyl-carrier protein] → NAD + Acyl-[acyl-carrier protein] in the cytosol. acyl-[acyl-carrier-protein]:NAD+ oxidoreductase (EC 1.3.1.9), encoded by EGBHEG_01665. KEGG R01403; MetaNetX MNXR106970.
- R-3-hydroxypalmitoyl-acyl-carrierprotein- ⇌ H2O + 2-Hexadecenoyl-[acyl-carrier protein] in the cytosol. (3R)-3-Hydroxypalmitoyl-[acyl-carrier protein] hydro-lyase (EC 4.2.1.59, 4.2.1.58, 4.2.1.60, 4.2.1.61), encoded by EGBHEG_18905.
- H+ + NADH + (2E)-Octadecenoyl-[acp] → NAD + Stearoyl-[acyl-carrier protein] in the cytosol. rxn07579 (EC 1.3.1.9), encoded by EGBHEG_01665. KEGG R07765; MetaNetX MNXR111353.
- H2O + Stearoyl-[acyl-carrier protein] → H+ + ACP + ocdca in the cytosol. RXN-9548 (EC 3.1.2.14), no gene assigned.
- ATP + CoA + ocdca → PPi + H+ + AMP + strcoa in the cytosol. acyl-coenzyme A ligase (EC 6.2.1.3), encoded by EGBHEG_01720. MetaNetX MNXR99164.
- H+ + Malonyl-acyl-carrierprotein- + cis-dec-3-enoyl-[acyl-carrier protein] → CO2 + ACP + 3-oxo-cis-dodec-5-enoyl-[acyl-carrier protein] in the cytosol. 3-oxoacyl-[acyl-carrier-protein] synthase (n-C12:1) (EC 2.3.1.179, 2.3.1.41), encoded by EGBHEG_11405 or EGBHEG_18895 or EGBHEG_25505 or EGBHEG_25510.
- H+ + NADPH + 3-oxo-cis-dodec-5-enoyl-[acyl-carrier protein] ⇌ NADP + (R)-3-hydroxy-cis-dodec-5-enoyl-[acyl-carrier protein] in the cytosol. 3-oxoacyl-[acyl-carrier-protein] reductase (n-C12:1) (EC 1.1.1.100), encoded by EGBHEG_12445 or EGBHEG_14800.
- (R)-3-hydroxy-cis-dodec-5-enoyl-[acyl-carrier protein] → H2O + trans-3-cis-5-dodecenoyl-[acyl-carrier protein] in the cytosol. 3-hydroxyacyl-[acyl-carrier-protein] dehydratase (n-C12:1) (EC 4.2.1.59, 4.2.1.58, 4.2.1.60, 4.2.1.61), encoded by EGBHEG_18905.
- H+ + NADH + trans-3-cis-5-dodecenoyl-[acyl-carrier protein] ⇌ NAD + cis-dodec-5-enoyl-[acyl-carrier protein] in the cytosol. enoyl-[acyl-carrier-protein] reductase (NADH) (n-C12:1) (EC 1.3.1.9), encoded by EGBHEG_01665.
- H+ + Malonyl-acyl-carrierprotein- + cis-dodec-5-enoyl-[acyl-carrier protein] → CO2 + ACP + 3-oxo-cis-myristol-7-eoyl-[acyl-carrier protein] in the cytosol. 3-oxoacyl-[acyl-carrier-protein] synthase (n-C14:1) (EC 2.3.1.179, 2.3.1.41), encoded by EGBHEG_11405 or EGBHEG_18895 or EGBHEG_25505 or EGBHEG_25510.
- H+ + NADPH + 3-oxo-cis-myristol-7-eoyl-[acyl-carrier protein] ⇌ NADP + (R)-3-hydroxy-cis-myristol-7-eoyl-[acyl-carrier protein] in the cytosol. 3-oxoacyl-[acyl-carrier-protein] reductase (n-C14:1) (EC 1.1.1.100), encoded by EGBHEG_12445 or EGBHEG_14800.
- (R)-3-hydroxy-cis-myristol-7-eoyl-[acyl-carrier protein] → H2O + trans-3-cis-7-myristoleoyl-[acyl-carrier protein] in the cytosol. 3-hydroxyacyl-[acyl-carrier-protein] dehydratase (n-C14:1) (EC 4.2.1.59, 4.2.1.58, 4.2.1.60, 4.2.1.61), encoded by EGBHEG_18905.
- H+ + NADH + trans-3-cis-7-myristoleoyl-[acyl-carrier protein] ⇌ NAD + Tetradecenoyl-ACP in the cytosol. enoyl-[acyl-carrier-protein] reductase (NADH) (n-C14:1) (EC 1.3.1.9), encoded by EGBHEG_01665.
- H+ + Malonyl-acyl-carrierprotein- + Tetradecenoyl-ACP → CO2 + ACP + 3-oxo-cis-palm-9-eoyl-[acyl-carrier protein] in the cytosol. 3-oxoacyl-[acyl-carrier-protein] synthase (n-C16:1) (EC 2.3.1.179, 2.3.1.41), encoded by EGBHEG_11405 or EGBHEG_18895 or EGBHEG_25505 or EGBHEG_25510.
- H+ + NADPH + 3-oxo-cis-palm-9-eoyl-[acyl-carrier protein] ⇌ NADP + (R)-3-hydroxy-cis-palm-9-eoyl-[acyl-carrier protein] in the cytosol. 3-oxoacyl-[acyl-carrier-protein] reductase (n-C16:1) (EC 1.1.1.100), encoded by EGBHEG_12445 or EGBHEG_14800.
- (R)-3-hydroxy-cis-palm-9-eoyl-[acyl-carrier protein] → H2O + trans-3-cis-9-palmitoleoyl-[acyl-carrier protein] in the cytosol. 3-hydroxyacyl-[acyl-carrier-protein] dehydratase (n-C16:1) (EC 4.2.1.59, 4.2.1.58, 4.2.1.60, 4.2.1.61), encoded by EGBHEG_18905.
- H+ + NADH + trans-3-cis-9-palmitoleoyl-[acyl-carrier protein] ⇌ NAD + Hexadecenoyl-ACP in the cytosol. enoyl-[acyl-carrier-protein] reductase (NADH) (n-C16:1) (EC 1.3.1.9), encoded by EGBHEG_01665.
- H+ + Malonyl-acyl-carrierprotein- + Hexadecenoyl-ACP → CO2 + ACP + 3-oxo-cis-vacc-11-enoyl-[acyl-carrier protein] in the cytosol. 3-oxoacyl-[acyl-carrier-protein] synthase (n-C18:1) (EC 2.3.1.179, 2.3.1.41), encoded by EGBHEG_11405 or EGBHEG_18895 or EGBHEG_25505 or EGBHEG_25510.
- H+ + NADPH + 3-oxo-cis-vacc-11-enoyl-[acyl-carrier protein] ⇌ NADP + (R)-3-hydroxy-cis-vacc-11-enoyl-[acyl-carrier protein] in the cytosol. 3-oxoacyl-[acyl-carrier-protein] reductase (n-C18:1) (EC 1.1.1.100), encoded by EGBHEG_12445 or EGBHEG_14800.
- (R)-3-hydroxy-cis-vacc-11-enoyl-[acyl-carrier protein] → H2O + trans-3-cis-11-vacceoyl-[acyl-carrier protein] in the cytosol. 3-hydroxyacyl-[acyl-carrier-protein] dehydratase (n-C18:1) (EC 4.2.1.59, 4.2.1.58, 4.2.1.60, 4.2.1.61), encoded by EGBHEG_18905.
- H+ + NADH + trans-3-cis-11-vacceoyl-[acyl-carrier protein] ⇌ NAD + Octadecenoyl-ACP in the cytosol. enoyl-[acyl-carrier-protein] reductase (NADH) (n-C18:1) (EC 1.3.1.9), encoded by EGBHEG_01665.
- ATP [cytosol] + CoA [cytosol] + H+ [extracellular space] + Decanoate [extracellular space] → PPi [cytosol] + 2 H+ [cytosol] + AMP [cytosol] + Decanoyl-CoA [cytosol]. fatty-acid-CoA ligase (decanoate transport via vectoral Co-A coupling) (EC 6.2.1.3), encoded by EGBHEG_01720.
- ATP [cytosol] + CoA [cytosol] + H+ [extracellular space] + ddca [extracellular space] → PPi [cytosol] + 2 H+ [cytosol] + AMP [cytosol] + Lauroyl-CoA [cytosol]. fatty-acid-CoA ligase (dodecanoate transport via vectoral Co-A coupling) (EC 6.2.1.3), encoded by EGBHEG_01720.
- ATP [cytosol] + CoA [cytosol] + H+ [extracellular space] + Myristic acid [extracellular space] → PPi [cytosol] + 2 H+ [cytosol] + AMP [cytosol] + Myristoyl-CoA [cytosol]. fatty-acid-CoA ligase (tetradecanoate transport via vectoral Co-A coupling) (EC 6.2.1.3), encoded by EGBHEG_01720.
- ATP [cytosol] + CoA [cytosol] + H+ [extracellular space] + tetradecenoate [extracellular space] → PPi [cytosol] + H+ [cytosol] + AMP [cytosol] + Tetradecenoyl-CoA [cytosol]. fatty-acid-CoA ligase (tetradecenoate transport via vectoral Co-A coupling) (EC 6.2.1.3), encoded by EGBHEG_01720.
- ATP [cytosol] + CoA [cytosol] + H+ [extracellular space] + Palmitate [extracellular space] → PPi [cytosol] + 2 H+ [cytosol] + AMP [cytosol] + Palmitoyl-CoA [cytosol]. fatty-acid-CoA ligase (hexadecanoate transport via vectoral Co-A coupling) (EC 6.2.1.3), encoded by EGBHEG_01720.
- ATP [cytosol] + CoA [cytosol] + H+ [extracellular space] + hexadecenoate [extracellular space] → PPi [cytosol] + H+ [cytosol] + AMP [cytosol] + Hexadecenoyl-CoA [cytosol]. fatty-acid-CoA ligase (hexadecenoate transport via vectoral Co-A coupling) (EC 6.2.1.3), encoded by EGBHEG_01720.
- ATP [cytosol] + CoA [cytosol] + H+ [extracellular space] + ocdca [extracellular space] → PPi [cytosol] + 2 H+ [cytosol] + AMP [cytosol] + strcoa [cytosol]. fatty-acid-CoA ligase (octadecanoate transport via vectoral Co-A coupling) (EC 6.2.1.3), encoded by EGBHEG_01720.
- ATP [cytosol] + CoA [cytosol] + H+ [extracellular space] + octadecenoate [extracellular space] → PPi [cytosol] + H+ [cytosol] + AMP [cytosol] + Octadecenoyl-CoA [cytosol]. fatty-acid-CoA ligase (octadecenoate transport via vectoral Co-A coupling) (EC 6.2.1.3), encoded by EGBHEG_01720.
- ATP [cytosol] + CoA [cytosol] + H+ [extracellular space] + Hexanoate [extracellular space] → PPi [cytosol] + 2 H+ [cytosol] + AMP [cytosol] + Hexanoyl-CoA [cytosol]. fatty-acid-CoA ligase (hexanoate transport via vectoral Co-A coupling) (EC 6.2.1.3), encoded by EGBHEG_01720.
- ATP [cytosol] + CoA [cytosol] + H+ [extracellular space] + octanoate [extracellular space] → PPi [cytosol] + 2 H+ [cytosol] + AMP [cytosol] + Octanoyl-CoA [cytosol]. fatty-acid-CoA ligase (octanoate transport via vectoral Co-A coupling) (EC 6.2.1.3), encoded by EGBHEG_01720.
- ATP + CoA + octadecynoate → PPi + AMP + Octadecynoyl-CoA in the cytosol. fatty-acid--CoA ligase (octadecynoate) (EC 6.2.1.3), encoded by EGBHEG_01720.
- H2O + Octadecanoyl-ACP → H+ + ACP + ocdca in the cytosol. fatty-acyl-ACP hydrolase (EC 3.1.2.14), no gene assigned.
- ATP + CoA + Fatty acid (Iso-C16:1) ⇌ PPi + H+ + AMP + Iso-C16:1 CoA in the cytosol. fatty-acid--CoA ligase (Iso-C16:1) (EC 6.2.1.3), encoded by EGBHEG_01720.
- ATP + CoA + Fatty acid (Anteiso-C17:1) ⇌ PPi + H+ + AMP + Anteiso-C17:1 CoA in the cytosol. fatty-acid--CoA ligase (anteiso-C17:1) (EC 6.2.1.3), encoded by EGBHEG_01720.
- ATP + CoA + Fatty acid (Iso-C17:1) ⇌ PPi + H+ + AMP + Iso-C17:1 CoA in the cytosol. fatty-acid--CoA ligase (Iso-C17:1) (EC 6.2.1.3), encoded by EGBHEG_01720.
- ATP + CoA + fa1 → PPi + AMP + Iso-C14:0 CoA in the cytosol. fatty-acid--CoA ligase (Iso-C14:0) (EC 6.2.1.3), encoded by EGBHEG_01720.
- ATP + CoA + fa4 → PPi + AMP + Anteiso-C15:0 CoA in the cytosol. fatty-acid--CoA ligase (anteiso-C15:0) (EC 6.2.1.3), encoded by EGBHEG_01720.
- ATP + CoA + fa3 → PPi + AMP + Iso-C15:0 CoA in the cytosol. fatty-acid--CoA ligase (Iso-C15:0) (EC 6.2.1.3), encoded by EGBHEG_01720.
- ATP + CoA + fa6 → PPi + AMP + Iso-C16:0 CoA in the cytosol. fatty-acid--CoA ligase (Iso-C16:0) (EC 6.2.1.3), encoded by EGBHEG_01720.
- ATP + CoA + fa11 → PPi + AMP + Iso-C17:0 CoA in the cytosol. fatty-acid--CoA ligase (Iso-C17:0) (EC 6.2.1.3), encoded by EGBHEG_01720.
- ATP + CoA + Oleate → PPi + H+ + AMP + cis-octadec-9-enoyl-coa in the cytosol. acyl coa transferase (c18:1(c9)) (EC 6.2.1.3), encoded by EGBHEG_01720. MetaNetX MNXR122919.
- 12 H+ + 8 NADPH + 4 Malonyl-acyl-carrierprotein- + Iso-C6:0 ACP → 4 H2O + 4 CO2 + 8 NADP + 4 ACP + Iso-C14:0 ACP in the cytosol. b-ketoacyl synthetase (Iso-C14:0) (EC 2.3.1.179, 2.3.1.41), encoded by EGBHEG_11405 or EGBHEG_18895 or EGBHEG_25505 or EGBHEG_25510.
- 12 H+ + 8 NADPH + 4 Malonyl-acyl-carrierprotein- + Iso-C7:0 ACP → 4 H2O + 4 CO2 + 8 NADP + 4 ACP + iso-C15:0 ACP in the cytosol. b-ketoacyl synthetase (Iso-C15:0) (EC 2.3.1.179, 2.3.1.41), encoded by EGBHEG_11405 or EGBHEG_18895 or EGBHEG_25505 or EGBHEG_25510.
- 15 H+ + 10 NADPH + 5 Malonyl-acyl-carrierprotein- + Fatty Acid (n-C5:0 ACP) → 5 H2O + 5 CO2 + 10 NADP + 5 ACP + pentadecanoyl-ACP (n-C15:0ACP) in the cytosol. b-ketoacyl synthetase (C15:0) (EC 2.3.1.179, 2.3.1.41), encoded by EGBHEG_11405 or EGBHEG_18895 or EGBHEG_25505 or EGBHEG_25510.
- 15 H+ + 10 NADPH + 5 Malonyl-acyl-carrierprotein- + Iso-C6:0 ACP → 5 H2O + 5 CO2 + 10 NADP + 5 ACP + Iso-C16:0 ACP in the cytosol. b-ketoacyl synthetase (Iso-C16:0) (EC 2.3.1.179, 2.3.1.41), encoded by EGBHEG_11405 or EGBHEG_18895 or EGBHEG_25505 or EGBHEG_25510.
- 18 H+ + 12 NADPH + 6 Malonyl-acyl-carrierprotein- + Fatty Acid (n-C5:0 ACP) → 6 H2O + 6 CO2 + 12 NADP + 6 ACP + heptadecanoyl-ACP (n-C17:0ACP) in the cytosol. b-ketoacyl synthetase (C17:0) (EC 2.3.1.179, 2.3.1.41), encoded by EGBHEG_11405 or EGBHEG_18895 or EGBHEG_25505 or EGBHEG_25510.